One subsystem of 55148.0 (lanl/friendlyNets), a genome-scale metabolic model of Deinococcus proteolyticus: 17 reactions and 6 genes.
The model file names no subsystems; reactions are grouped by the subsystem or pathway that their identifiers have in BiGG, VMH, KEGG or MetaCyc, so a group may be only a fragment of its pathway.

1. (S)-3-Hydroxyhexadecanoyl-CoA:NAD+ oxidoreductase, EC 1.1.1.211, 1.1.1.35
   (S)-3-Hydroxyhexadecanoyl-CoA + NAD <-> 3-Oxopalmitoyl-CoA + NADH + H+  (cytosol)
   Genes: ADY25627.1

2. myristoyl-CoA:acetylCoA C-myristoyltransferase, EC 2.3.1.155, 2.3.1.16
   Myristoyl-CoA + Acetyl-CoA <-> CoA + 3-Oxopalmitoyl-CoA  (cytosol)
   Genes: ADY25629.1

3. Hexanoyl-CoA:acetyl-CoA C-acyltransferase, EC 2.3.1.16
   Hexanoyl-CoA + Acetyl-CoA <-> 3-Oxooctanoyl-CoA + CoA  (cytosol)
   Genes: ADY25629.1

4. (S)-Hydroxyoctanoyl-CoA:NAD+ oxidoreductase, EC 1.1.1.211, 1.1.1.35
   NAD + (S)-Hydroxyoctanoyl-CoA <-> NADH + H+ + 3-Oxooctanoyl-CoA  (cytosol)
   Genes: ADY25627.1

5. (S)-Hydroxydecanoyl-CoA hydro-lyase, EC 4.2.1.17, 4.2.1.74
   (S)-Hydroxydecanoyl-CoA <-> (2E)-Decenoyl-CoA + H2O  (cytosol)
   Genes: ADY25470.1 or ADY25197.1

6. (S)-3-Hydroxydodecanoyl-CoA hydro-lyase, EC 4.2.1.17, 4.2.1.74
   (S)-3-Hydroxydodecanoyl-CoA <-> H2O + (2E)-Dodecenoyl-CoA  (cytosol)
   Genes: ADY25470.1 or ADY25197.1

7. (S)-3-Hydroxytetradecanoyl-CoA:NAD+ oxidoreductase, EC 1.1.1.211, 1.1.1.35
   (S)-3-Hydroxytetradecanoyl-CoA + NAD <-> 3-Oxotetradecanoyl-CoA + NADH + H+  (cytosol)
   Genes: ADY25627.1

8. (S)-3-Hydroxyhexadecanoyl-CoA hydro-lyase, EC 4.2.1.17, 4.2.1.74
   (S)-3-Hydroxyhexadecanoyl-CoA <-> (2E)-Hexadecenoyl-CoA + H2O  (cytosol)
   Genes: ADY25470.1 or ADY25197.1

9. (S)-Hydroxydecanoyl-CoA:NAD+ oxidoreductase, EC 1.1.1.211, 1.1.1.35
   NAD + (S)-Hydroxydecanoyl-CoA <-> 3-Oxodecanoyl-CoA + NADH + H+  (cytosol)
   Genes: ADY25627.1

10. Octanoyl-CoA:acetyl-CoA C-acyltransferase, EC 2.3.1.16
   Acetyl-CoA + Octanoyl-CoA <-> CoA + 3-Oxodecanoyl-CoA  (cytosol)
   Genes: ADY25629.1

11. (S)-Hydroxyoctanoyl-CoA hydro-lyase, EC 4.2.1.17, 4.2.1.74
   (S)-Hydroxyoctanoyl-CoA <-> H2O + (2E)-Octenoyl-CoA  (cytosol)
   Genes: ADY25470.1 or ADY25197.1

12. Decanoyl-CoA:acetyl-CoA C-acyltransferase, EC 2.3.1.16
   Acetyl-CoA + Decanoyl-CoA <-> 3-Oxododecanoyl-CoA + CoA  (cytosol)
   Genes: ADY25629.1

13. (S)-3-Hydroxydodecanoyl-CoA:NAD+ oxidoreductase, EC 1.1.1.211, 1.1.1.35
   NAD + (S)-3-Hydroxydodecanoyl-CoA <-> NADH + H+ + 3-Oxododecanoyl-CoA  (cytosol)
   Genes: ADY25627.1

14. (S)-Hydroxyhexanoyl-CoA:NAD+ oxidoreductase, EC 1.1.1.211, 1.1.1.35
   (S)-Hydroxyhexanoyl-CoA + NAD <-> 3-Oxohexanoyl-CoA + NADH + H+  (cytosol)
   Genes: ADY25627.1 or ADY26458.1

15. butanoyl-CoA:acetyl-CoA C-butanoyltransferase, EC 2.3.1.16, 2.3.1.9
   Acetyl-CoA + Butyryl-CoA <-> CoA + 3-Oxohexanoyl-CoA  (cytosol)
   Genes: ADY25629.1 or ADY25831.1

16. (S)-3-Hydroxytetradecanoyl-CoA hydro-lyase, EC 4.2.1.17, 4.2.1.74
   (S)-3-Hydroxytetradecanoyl-CoA <-> H2O + (2E)-Tetradecenoyl-CoA  (cytosol)
   Genes: ADY25470.1 or ADY25197.1

17. (S)-Hydroxyhexanoyl-CoA hydro-lyase, EC 4.2.1.-, 4.2.1.17, 4.2.1.74
   (S)-Hydroxyhexanoyl-CoA <-> H2O + (2E)-Hexenoyl-CoA  (cytosol)
   Genes: ADY25470.1 or ADY25197.1

Genes: ADY25627.1, ADY25629.1, ADY25470.1, ADY25197.1, ADY26458.1, ADY25831.1

Subsystem: Fatty acid elongation